Glutamate metabolism in Enterococcus faecium U0317
Subsystem of AGORA2 Enterococcus faecium U0317, a genome-scale metabolic model of Enterococcus faecium U0317, version 2.01. It holds 7 reactions and 9 genes.

1. D-Glutamate hydro-lyase (cyclizing)
   D-Glutamate <-> 5-Oxo-D-proline + H2O  (cytosol)
   Genes: pheA or EFMU0317_RS06190

2. glutamate racemase, EC 5.1.1.3
   D-Glutamate <-> L-glutamate  (cytosol)
   Genes: 547468.4.2252.peg

3. L-Alanine Transaminase, EC 2.6.1.2
   2-Oxoglutarate + L-alanine <-> L-glutamate + Pyruvate  (cytosol)
   Genes: 547468.4.1311.peg

4. ATP:L-glutamate 1-phosphotransferase
   ATP + L-glutamate + H+ <-> ADP + L-Glutamyl 1-phosphate  (cytosol)
   Genes: E6A31_RS09165 or EFMU0317_RS12385

5. Glutamine Synthetase, EC 6.3.1.2
   ATP + L-glutamate + Ammonium -> ADP + L-glutamine + H+ + phosphate  (cytosol)
   Genes: 547468.4.489_18.peg

6. glutaminase, EC 1.4.1.13, 1.4.7.1, 3.5.1.2, 3.5.1.38, 4.3.3.6, 6.3.4.2, 6.3.5.2, 6.3.5.4, 6.3.5.5
   L-glutamine + H2O -> L-glutamate + Ammonium  (cytosol)
   Genes: 547468.4.1592.peg

7. glutamate dehydrogenase (NADP), EC 1.4.1.4
   L-glutamate + H2O + NADP+ <-> 2-Oxoglutarate + H+ + NADPH + Ammonium  (cytosol)
   Genes: 547468.4.114_8.peg

Genes: 547468.4.1311.peg, E6A31_RS09165, EFMU0317_RS12385, 547468.4.489_18.peg, 547468.4.114_8.peg, pheA, EFMU0317_RS06190, 547468.4.1592.peg, 547468.4.2252.peg